Shewanella_putrefaciens_CN-32_SEED_model (yw595/SEED): TCA Cycle
Organism: Shewanella putrefaciens
14 reactions and 14 genes.

reaction | equation | compartment | EC | gene rule | PMID
rxn00248: (S)-malate:NAD+ oxidoreductase | NAD + L-Malate <=> NADH + Oxaloacetate + H+ | cytosol | 1.1.1.299, 1.1.1.37 | peg.3384 | -
rxn00256: Citrate oxaloacetate-lyase ((pro-3S)-CH2COO- -> acetyl-CoA) | H2O + Acetyl-CoA + Oxaloacetate => CoA + H+ + Citrate | cytosol | 2.3.3.3 | peg.2384 | -
rxn00973: citrate hydro-lyase | Citrate <=> Isocitrate | cytosol | 4.2.1.3 | peg.3580 | -
rxn01387: Isocitrate:NADP+ oxidoreductase (decarboxylating) | NADP + Isocitrate <=> NADPH + H+ + Oxalosuccinate | cytosol | 1.1.1.42 | peg.2337 | -
rxn00199: Oxalosuccinate:NADP+ oxidoreductase (decarboxylating) | H+ + Oxalosuccinate => CO2 + 2-Oxoglutarate | cytosol | 1.1.1.42 | peg.2337 | -
rxn00441: 2-Oxoglutarate:Thiamin diphosphate 2-oxidoreductase(decarboxylating | 2-Oxoglutarate + TPP + H+ => CO2 + 3-Carboxy-1-hydroxypropyl-ThPP | cytosol | 1.2.4.2 | peg.2379 | -
rxn02376: 3-Carboxy-1-hydroxypropyl-ThPP:lipoamde | Lipoamide + 3-Carboxy-1-hydroxypropyl-ThPP <=> TPP + S-Succinyldihydrolipoamide | cytosol | 1.2.4.2 | peg.2379 | -
rxn01872: succinyl-CoA:enzyme N6-(dihydrolipoyl)lysine S-succinyltransferase | Succinyl-CoA + Dihydrolipoamide <=> CoA + S-Succinyldihydrolipoamide | cytosol | 2.3.1.61 | peg.2378 | -
rxn00505: Isocitrate:NAD+ oxidoreductase (decarboxylating) | NAD + Isocitrate => NADH + CO2 + 2-Oxoglutarate | cytosol | 1.1.1.41 | peg.1331 | -
rxn01388: isocitrate hydro-lyase | Isocitrate <=> H2O + cis-Aconitate | cytosol | 4.2.1.3 | peg.3580 | -
rxn00974: citrate hydro-lyase | Citrate <=> H2O + cis-Aconitate | cytosol | 4.2.1.3 | peg.3580 | -
rxn00799: (S)-Malate hydro-lyase | L-Malate <=> H2O + Fumarate | cytosol | 4.2.1.2 | (peg.1881) or (peg.354) or (peg.611) | -
rxn00285: Succinate:CoA ligase (ADP-forming) | ATP + CoA + Succinate <=> ADP + Phosphate + Succinyl-CoA | cytosol | 6.2.1.5 | peg.2376 and peg.2377 | -
rxn01241: Dihydrolipoamide:NAD+ oxidoreductase | NAD + Dihydrolipoamide <=> NADH + H+ + Lipoamide | cytosol | 1.8.1.4 | (peg.178) or (peg.3587) | -